NAD metabolism in Limosilactobacillus reuteri CF48-3A
Subsystem of Lactobacillus_reuteri_CF48_3A_ (opencobra/cobratoolbox), a genome-scale metabolic model of Limosilactobacillus reuteri CF48-3A. It holds 11 reactions and 9 genes.

1. NAD kinase, EC 2.7.1.23
   NAD+ + ATP → H+ + NADP+ + ADP  (cytosol)
   Genes: 525341.3.peg.1692

2. NAD kinase (dTTP), EC 2.7.1.23
   NAD+ + dTTP → H+ + NADP+ + dTDP  (cytosol)
   Genes: 525341.3.peg.1692

3. purine-nucleoside phosphorylase, EC 2.4.2, 2.4.2.1
   phosphate + N-Ribosylnicotinamide ⇌ H+ + Nicotinamide + alpha-D-Ribose 1-phosphate  (cytosol)
   Genes: 525341.3.peg.314

4. nicotinamidase, EC 3.5.1.19
   H2O + Nicotinamide → Ammonium + Nicotinate  (cytosol)
   Genes: 525341.3.peg.1378

5. NAPRTase, EC 2.4.2.11
   H+ + 5-Phospho-alpha-D-ribose 1-diphosphate + Nicotinate → Diphosphate + Nicotinate D-ribonucleotide  (cytosol)
   Genes: 525341.3.peg.1377 or 525341.3.peg.442

6. nicotinate-nucleotide adenylyltransferase, EC 2.7.7.1, 2.7.7.18
   H+ + ATP + Nicotinate D-ribonucleotide → Diphosphate + Deamino-NAD+  (cytosol)
   Genes: 525341.3.peg.716

7. NAD synthase (nh3), EC 6.3.1.5, 6.3.5.1
   ATP + Ammonium + Deamino-NAD+ → H+ + NAD+ + AMP + Diphosphate  (cytosol)
   Genes: 525341.3.peg.441

8. NAD synthase (glutamine-hydrolysing), EC 6.3.5.1
   H2O + ATP + L-glutamine + Deamino-NAD+ → H+ + NAD+ + AMP + Diphosphate + L-glutamate(1-)  (cytosol)

9. Nicotinate-nucleotide dimethylbenzimidazole phosphoribosyltransferase, EC 2.4.2.21
   Nicotinate D-ribonucleotide + 5,6-Dimethylbenzimidazole → H+ + Nicotinate + N1-(5-Phospho-alpha-D-ribosyl)-5,6-dimethylbenzimidazole  (cytosol)
   Genes: 525341.3.peg.85

10. nucleotide phosphatase, EC 2.4.2.1
   H+ + Nicotinate + alpha-D-Ribose 1-phosphate ⇌ phosphate + Nicotinate D-ribonucleoside  (cytosol)
   Genes: 525341.3.peg.314

11. Nicotinate D-ribonucleotide phosphohydrolase, EC 3.1.3.-, 3.1.3.5
   H2O + Nicotinate D-ribonucleotide → phosphate + Nicotinate D-ribonucleoside  (cytosol)
   Genes: 525341.3.peg.1761